One subsystem of 521097.5 (emmamglass/PATHGENN), a genome-scale metabolic model of Capnocytophaga ochracea DSM 7271: 10 reactions and 16 genes.
The model file names no subsystems; reactions are grouped by the subsystem or pathway that their identifiers have in BiGG, VMH, KEGG or MetaCyc, so a group may be only a fragment of its pathway.
Identifiers like coc:Coch_1868 are KEGG genes, often of other species, which seem to stand in for this genome's matching genes.

reaction | equation | compartment | EC | gene rule | PMID
ARGDC | L-Arginine + H+ <-> Agmatine + CO2 | cytosol | 4.1.1.19 | coc:Coch_1868 | -
Agmatinase | H2O + Agmatine -> Urea + Putrescine | cytosol | 3.5.3.11 | coc:Coch_2044 | -
Acetyl-Coa:Putrescine N-Acetyltransferase | Putrescine + Acetyl-CoA -> N-Acetylputrescine + CoA + H+ | cytosol | 2.3.1.57 | bsia:CWD84_19025 or fno:Fnod_1206 or coc:Coch_1615 or psyh:D0S48_18115 | -
L-erythro-4-Hydroxyglutamate:NAD+ oxidoreductase | 4-Hydroxy-L-glutamate + NADH + 2 H+ <-> L-4-Hydroxyglutamatesemialdehyde + H2O + NAD | cytosol | 1.5.1.12, 1.5.99.8 | theu:HPC62_07530 or coc:Coch_1569 | -
2-N-acetyl-L-ornithine:2-oxoglutarate 5-aminotransferase | N-Acetylornithine + 2-Oxoglutarate <-> 2-Acetamido-5-oxopentanoate + L-Glutamate | cytosol | 2.6.1.11 | coc:Coch_0337 | -
L-Glutamate 5-semialdehyde:NAD+ oxidoreductase | L-Glutamate5-semialdehyde + H2O + NAD <-> NADH + L-Glutamate + 2 H+ | cytosol | 1.2.1.88, 1.5.1.12 | theu:HPC62_07530 or coc:Coch_1569 | -
L-Ornithine:2-oxo-acid aminotransferase | Ornithine + 2-Oxoglutarate <-> L-Glutamate + L-Glutamate5-semialdehyde | cytosol | 2.6.1.13 | coc:Coch_1494 | -
L-erythro-4-Hydroxyglutamate:2-oxoglutarate aminotransferase | (2S,4R)-2-amino-4-hydroxypentanedioate + 2-Oxoglutarate <-> (2R)-2-hydroxy-4-oxopentanedioate + L-Glutamate | cytosol | 2.6.1.1, 2.6.1.23 | coc:Coch_1623 or coc:Coch_2047 | -
4-Guanidinobutanamide amidohydrolase | 4-Guanidinobutanamide + H2O -> 4-Guanidinobutanoate + NH3 | cytosol | 3.5.1.4 | vei:Veis_0353 or lagg:B0E33_10030 or pcay:FRD00_18200 | -
ARGININE-DEIMINASE-RXN | H2O + L-Arginine -> Citrulline + NH3 | cytosol | 3.5.3.6 | pgt:PGTDC60_0506 | -

Genes: coc:Coch_1868, theu:HPC62_07530, coc:Coch_1569, coc:Coch_0337, bsia:CWD84_19025, fno:Fnod_1206, coc:Coch_1615, psyh:D0S48_18115, vei:Veis_0353, lagg:B0E33_10030, pcay:FRD00_18200, coc:Coch_1494, coc:Coch_1623, coc:Coch_2047, pgt:PGTDC60_0506, coc:Coch_2044

Subsystem: Arginine and proline metabolism